One subsystem of Rectum.out.p_ctg.gfa.seq.fa.len.linear.fa.bin.1402 (ParkinsonLab/ChickenGIT_modeling), a genome-scale metabolic model of an organism or community that the file does not name: 5 reactions and 1 gene.

- H2O + H+ + Cytidine → NH3 + Uridine in the cytosol. Cytidine aminohydrolase (EC 3.5.4.5, 3.5.4.14), no gene assigned.
- 5-10-Methylenetetrahydrofolate + dUMP → Dihydrofolate + dTMP in the cytosol. 5,10-Methylenetetrahydrofolate:dUMP C-methyltransferase (EC 2.1.1.45), encoded by Rectum_out_p_ctg_gfa_seq_fa_len_linear_f_920021_919233.
- 5-10-Methylenetetrahydrofolate + dUMP + FMNH2 ⇌ H+ + Tetrahydrofolate + dTMP + FMN in the cytosol. TMDSf (EC 2.1.1.45), encoded by Rectum_out_p_ctg_gfa_seq_fa_len_linear_f_920021_919233.
- H2O + H+ + Deoxycytidine → NH3 + Deoxyuridine in the cytosol. Deoxycytidine aminohydrolase (EC 3.5.4.5, 3.5.4.14), no gene assigned.
- H2O + H+ + 5'-Deoxy-5-fluorocytidine → NH3 + Doxifluridine in the cytosol. 5'-deoxy-5-fluorocytidine aminohydrolase (EC 3.5.4.5, 3.5.4.14), no gene assigned.

Subsystem: pyrimidine deoxyribonucleosides salvage